One subsystem of universe_archaea (cdanielmachado/carveme), a genome-scale metabolic model of an organism or community that the file does not name: 7 reactions.
The model file names no subsystems; reactions are grouped by the subsystem or pathway that their identifiers have in BiGG, VMH, KEGG or MetaCyc, so a group may be only a fragment of its pathway.

1. AKO
   2-Oxoglutarate + Flavin adenine dinucleotide oxidized + H2O => CO2 + Flavin adenine dinucleotide reduced + Succinate  (cytosol)

2. 2-oxoglutarate synthase (rev), EC 1.2.7.3
   2-Oxoglutarate + Coenzyme A + Oxidized ferredoxin => H+ + CO2 + Reduced ferredoxin + Succinyl-CoA  (cytosol)

3. Pyruvate carboxylase, EC 6.4.1.1
   ATP + Bicarbonate + Pyruvate => ADP + H+ + Oxaloacetate + Phosphate  (cytosol)

4. Pyruvate dehydrogenase (dihydrolipoamide dehydrogenase) reversible, EC 1.8.1.4
   Dihydrolipoamide + Nicotinamide adenine dinucleotide => H+ + Lipoamide + Nicotinamide adenine dinucleotide - reduced  (cytosol)

5. Oxoglutarate dehydrogenase (lipoamide), EC 1.2.4.2
   2-Oxoglutarate + H+ + Lipoamide <=> CO2 + S Succinyldihydrolipoamide  (cytosol)

6. FRD5, EC 1.3.99.1
   Fumarate + Menaquinol 6 => Menaquinone 6 + Succinate  (cytosol)

7. MDH4, EC 1.1.99.16
   L-Malate + Menaquinone 6 => Menaquinol 6 + Oxaloacetate  (cytosol)

Subsystem: TCA cycle